Path2Models BMID000000141309: Fatty acid elongation
Organism: Escherichia coli O157:H7 str. Sakai
25 reactions and 13 genes.
The model assigns no subsystems; reactions are grouped by the KEGG pathway of their KEGG reaction, so a group may be only a fragment of its pathway. Arrows are two-way because the pipeline did not curate directions.

1. butanoyl-CoA:acetyl-CoA C-butanoyltransferase, EC 2.3.1.155, 2.3.1.16, 2.3.1.9
   CoA + 3-oxohexanoyl-CoA <=> acetyl-CoA(4-) + butanoyl-CoA  (intracellular)
   Genes: ECs3701 or ECs3225 or ECs4773

2. Hexanoyl-CoA:acetyl-CoA C-acyltransferase, EC 2.3.1.155, 2.3.1.16, 2.3.1.9
   CoA + 3-oxooctanoyl-CoA <=> acetyl-CoA(4-) + hexanoyl-CoA  (intracellular)
   Genes: ECs3225 or ECs4773

3. Octanoyl-CoA:acetyl-CoA C-acyltransferase, EC 2.3.1.155, 2.3.1.16, 2.3.1.9
   CoA + 3-oxodecanoyl-CoA <=> acetyl-CoA(4-) + octanoyl-CoA(4-)  (intracellular)
   Genes: ECs3225 or ECs4773

4. Decanoyl-CoA:acetyl-CoA C-acyltransferase, EC 2.3.1.155, 2.3.1.16, 2.3.1.9
   CoA + 3-oxolauroyl-CoA <=> acetyl-CoA(4-) + decanoyl-CoA  (intracellular)
   Genes: ECs3225 or ECs4773

5. Lauroyl-CoA:acetyl-CoA C-acyltransferase, EC 2.3.1.155, 2.3.1.16, 2.3.1.9
   CoA + 3-oxotetradecanoyl-CoA <=> acetyl-CoA(4-) + lauroyl-CoA(4-)  (intracellular)
   Genes: ECs3225 or ECs4773

6. myristoyl-CoA:acetylCoA C-myristoyltransferase, EC 2.3.1.155, 2.3.1.16, 2.3.1.9
   CoA + 3-oxopalmitoyl-CoA(4-) <=> acetyl-CoA(4-) + myristoyl-CoA(4-)  (intracellular)
   Genes: ECs3225 or ECs4773

7. trans-Tetradec-2-enoyl-CoA reductase, EC 1.3.1.38, 1.3.1.8
   H(+) + NADPH + trans-tetradec-2-enoyl-CoA <=> myristoyl-CoA(4-) + NADP(+)  (intracellular)
   Genes: ECs0248

8. hexadecanoyl-CoA:NADP+ trans-2-oxidoreductase, EC 1.3.1.38, 1.3.1.8
   H(+) + (E)-hexadec-2-enoyl-CoA + NADPH <=> NADP(+) + palmitoyl-CoA  (intracellular)
   Genes: ECs0248

9. trans-Dodec-2-enoyl-CoA reductase, EC 1.3.1.38, 1.3.1.8
   H(+) + NADPH + trans-dodec-2-enoyl-CoA(4-) <=> lauroyl-CoA(4-) + NADP(+)  (intracellular)
   Genes: ECs0248

10. trans-Dec-2-enoyl-CoA reductase, EC 1.3.1.38, 1.3.1.8
   H(+) + trans-dec-2-enoyl-CoA + NADPH <=> decanoyl-CoA + NADP(+)  (intracellular)
   Genes: ECs0248

11. trans-Oct-2-enoyl-CoA reductase, EC 1.3.1.38, 1.3.1.8
   H(+) + NADPH + trans-oct-2-enoyl-CoA <=> octanoyl-CoA(4-) + NADP(+)  (intracellular)
   Genes: ECs0248

12. trans-Hex-2-enoyl-CoA reductase, EC 1.3.1.38, 1.3.1.8
   H(+) + NADPH + trans-hex-2-enoyl-CoA <=> NADP(+) + hexanoyl-CoA  (intracellular)
   Genes: ECs0248

13. Palmitoyl-CoA hydrolase, EC 3.1.2.2, 3.1.2.22
   H2O + palmitoyl-CoA <=> H(+) + palmitate + CoA  (intracellular)
   Genes: ECs1753 or ECs0506 or ECs0558 or ECs2514 or MetaCyc_GJFA_766_MONOMER or MetaCyc_GJFA_1738_MONOMER or MetaCyc_GJFA_3104_MONOMER

14. (S)-hydroxyhexanoyl-CoA:NAD+ oxidoreductase, EC 1.1.1.211, 1.1.1.35
   H(+) + NADH(2-) + 3-oxohexanoyl-CoA <=> (S)-3-hydroxyhexanoyl-CoA + NAD(+)  (intracellular)
   Genes: ECs3224 or ECs4774

15. (S)-Hydroxyhexanoyl-CoA hydro-lyase, EC 4.2.1.-, 4.2.1.17, 4.2.1.74
   H2O + trans-hex-2-enoyl-CoA <=> (S)-3-hydroxyhexanoyl-CoA  (intracellular)
   Genes: ECs3224 or ECs4774

16. (S)-hydroxyoctanoyl-CoA:NAD+ oxidoreductase, EC 1.1.1.211, 1.1.1.35
   H(+) + NADH(2-) + 3-oxooctanoyl-CoA <=> (S)-3-hydroxyoctanoyl-CoA + NAD(+)  (intracellular)
   Genes: ECs3224 or ECs4774

17. (S)-Hydroxyoctanoyl-CoA hydro-lyase, EC 4.2.1.17, 4.2.1.74
   H2O + trans-oct-2-enoyl-CoA <=> (S)-3-hydroxyoctanoyl-CoA  (intracellular)
   Genes: ECs3224 or ECs4774

18. (S)-hydroxydecanoyl-CoA:NAD+ oxidoreductase, EC 1.1.1.211, 1.1.1.35
   H(+) + NADH(2-) + 3-oxodecanoyl-CoA <=> (S)-3-hydroxydecanoyl-CoA + NAD(+)  (intracellular)
   Genes: ECs3224 or ECs4774

19. (S)-Hydroxydecanoyl-CoA hydro-lyase, EC 4.2.1.17, 4.2.1.74
   H2O + trans-dec-2-enoyl-CoA <=> (S)-3-hydroxydecanoyl-CoA  (intracellular)
   Genes: ECs3224 or ECs4774

20. (S)-3-hydroxydodecanoyl-CoA:NAD+ oxidoreductase, EC 1.1.1.211, 1.1.1.35
   H(+) + NADH(2-) + 3-oxolauroyl-CoA <=> (S)-3-hydroxylauroyl-CoA + NAD(+)  (intracellular)
   Genes: ECs3224 or ECs4774

21. (S)-3-Hydroxydodecanoyl-CoA hydro-lyase, EC 4.2.1.17, 4.2.1.74
   H2O + trans-dodec-2-enoyl-CoA(4-) <=> (S)-3-hydroxylauroyl-CoA  (intracellular)
   Genes: ECs3224 or ECs4774

22. (S)-3-Hydroxytetradecanoyl-CoA:NAD+ oxidoreductase, EC 1.1.1.211, 1.1.1.35
   H(+) + NADH(2-) + 3-oxotetradecanoyl-CoA <=> (S)-3-hydroxytetradecanoyl-CoA + NAD(+)  (intracellular)
   Genes: ECs3224 or ECs4774

23. (S)-3-Hydroxytetradecanoyl-CoA hydro-lyase, EC 4.2.1.17, 4.2.1.74
   H2O + trans-tetradec-2-enoyl-CoA <=> (S)-3-hydroxytetradecanoyl-CoA  (intracellular)
   Genes: ECs3224 or ECs4774

24. (S)-3-Hydroxyhexadecanoyl-CoA:NAD+ oxidoreductase, EC 1.1.1.211, 1.1.1.35
   H(+) + NADH(2-) + 3-oxopalmitoyl-CoA(4-) <=> NAD(+) + (S)-3-hydroxypalmitoyl-CoA  (intracellular)
   Genes: ECs3224 or ECs4774

25. (S)-3-Hydroxyhexadecanoyl-CoA hydro-lyase, EC 4.2.1.17, 4.2.1.74
   H2O + (E)-hexadec-2-enoyl-CoA <=> (S)-3-hydroxypalmitoyl-CoA  (intracellular)
   Genes: ECs3224 or ECs4774

Genes: ECs3701, ECs3225, ECs4773, ECs3224, ECs4774, ECs1753, ECs0506, ECs0558, ECs2514, MetaCyc_GJFA_766_MONOMER, MetaCyc_GJFA_1738_MONOMER, MetaCyc_GJFA_3104_MONOMER, ECs0248